NP_bin_45_pep (JianfengLiu1/Biohydrogen_GEMs_iMeta): Glyoxylate and dicarboxylate metabolism
Organism: an organism or community that the file does not name
5 reactions and 5 genes.
The model file names no subsystems; reactions are grouped by the subsystem or pathway that their identifiers have in BiGG, VMH, KEGG or MetaCyc, so a group may be only a fragment of its pathway.

1. 2-dehydro-3-deoxy-phosphogluconate aldolase, EC 4.1.3.16, 4.1.3.42
   4 Hydroxy 2 oxoglutarate ⇌ Glyoxylate + Pyruvate  (cytosol)

2. Glyoxylate oxidase
   Glyoxylate + H2O + Nicotinamide adenine dinucleotide → 2 H+ + Nicotinamide adenine dinucleotide - reduced + Oxalate  (cytosol)
   Genes: NP_bin_45_GM000365 or NP_bin_45_GM001713

3. Glycolate oxidase, EC 1.1.3.15
   Glycolate + O2 → Glyoxylate + Hydrogen peroxide  (cytosol)
   Genes: NP_bin_45_GM001901

4. (3R)-3-Hydroxybutanoyl-CoA hydro-lyase, EC 4.2.1.55
   (R)-3-Hydroxybutyryl-CoA ⇌ Crotonoyl-CoA + H2O  (cytosol)
   Genes: NP_bin_45_GM001382

5. Tartronate semialdehyde reductase (NADP)
   2-Hydroxy-3-oxopropanoate + H+ + Nicotinamide adenine dinucleotide phosphate - reduced → (R)-Glycerate + Nicotinamide adenine dinucleotide phosphate  (cytosol)
   Genes: NP_bin_45_GM002115